# Cardiolipin Biosynthesis CL(i-13:0/16:0/i-18:0/18:2(9Z,11Z)) (SMP0315522, PW321187)

Organism: Mus musculus
Category: Metabolite Pathway / Metabolic
Propagated by homology from PW237325

## Description
Cardiolipin (CL) is an important component of the inner mitochondrial membrane where it constitutes about 20% of the total lipid composition. It is essential for the optimal function of numerous enzymes that are involved in mitochondrial energy metabolism (Wikipedia). Cardiolipin biosynthesis occurs mainly in the mitochondria, but there also exists an alternative synthesis route for CDP-diacylglycerol that takes place in the endoplasmic reticulum. This second route may supplement this pathway. All membrane-localized enzymes are coloured dark green in the image. First, dihydroxyacetone phosphate (or glycerone phosphate) from glycolysis is used by the cytosolic enzyme glycerol-3-phosphate dehydrogenase [NAD(+)] to synthesize sn-glycerol 3-phosphate. Second, the mitochondrial outer membrane enzyme glycerol-3-phosphate acyltransferase esterifies an acyl-group to the sn-1 position of sn-glycerol 3-phosphate to form 1-acyl-sn-glycerol 3-phosphate (lysophosphatidic acid or LPA). Third, the enzyme 1-acyl-sn-glycerol-3-phosphate acyltransferase converts LPA into phosphatidic acid (PA or 1,2-diacyl-sn-glycerol 3-phosphate) by esterifying an acyl-group to the sn-2 position of the glycerol backbone. PA is then transferred to the inner mitochondrial membrane to continue cardiolipin synthesis. Fourth, magnesium-dependent phosphatidate cytidylyltransferase catalyzes the conversion of PA into CDP-diacylglycerol. Fifth, CDP-diacylglycerol--glycerol-3-phosphate 3-phosphatidyltransferase synthesizes phosphatidylglycerophosphate (PGP). Sixth, phosphatidylglycerophosphatase and protein-tyrosine phosphatase dephosphorylates PGP to form phosphatidylglycerol (PG). Last, cardiolipin synthase catalyzes the synthesis of cardiolipin by transferring a phosphatidyl group from a second CDP-diacylglycerol to PG. It requires a divalent metal cation cofactor.

## Reactions among these elements
1. Dihydroxyacetone phosphate + NADH => Glycerol 3-phosphate + NAD; catalysed by Glycerol-3-phosphate dehydrogenase [NAD(+)], cytoplasmic (Gpd1)
2. Isotridecanoyl-CoA + Glycerol 3-phosphate => Coenzyme A + LysoPA(i-13:0/0:0); catalysed by Glycerol-3-phosphate acyltransferase

## Proteins
Glycerol-3-phosphate dehydrogenase [NAD(+)], cytoplasmic (Gpd1, P13707); Glycerol-3-phosphate dehydrogenase [NAD(+)], cytoplasmic (Gpd1, Q5DTS5); 1-Acyl-sn-glycerol-3-phosphate acyltransferase epsilon (Agpat5, Q9D1E8); 1-acyl-sn-glycerol-3-phosphate acyltransferase epsilon (Agpat5, Q8CGN6); Phosphatidate cytidylyltransferase 2 (Cds2, Q99L43); Phosphatidate cytidylyltransferase 2 (Cds2, Q6NSU1); CDP-diacylglycerol--glycerol-3-phosphate 3-phosphatidyltransferase, mitochondrial (Pgs1, Q8BHF7); CDP-diacylglycerol--glycerol-3-phosphate 3-phosphatidyltransferase, mitochondrial (Pgs1, Q8R4R7); Phosphatidylglycerophosphatase and protein-tyrosine phosphatase 1 (Ptpmt1, Q66GT5); Phosphatidylglycerophosphatase and protein-tyrosine phosphatase 1 (Ptpmt1, Q9D622); Glycerol-3-phosphate acyltransferase; Cardiolipin synthase

## Genes in the diagram
Gpam, Crls1

## Metabolites
CDP-DG(i-18:0/18:2(9Z,11Z)); Coenzyme A; Cytidine monophosphate; Cytidine triphosphate; Dihydroxyacetone phosphate; Glycerol 3-phosphate; Hydrogen Ion; Isotridecanoyl-CoA; LysoPA(i-13:0/0:0); NAD; NADH; PG(16:0/16:0); Phosphate; Pyrophosphate; Water

## References
PMID 3027100, PMID 3755721, PMID 3015943, PMID 1721057, PMID 16682971, PMID 16141072